BiGGr 562_61462: Pyruvate metabolism
Organism: Escherichia coli (genome 562.61462)
9 reactions and 34 genes.
The model file names no subsystems; reactions are grouped by the subsystem or pathway that their identifiers have in BiGG, VMH, KEGG or MetaCyc, so a group may be only a fragment of its pathway.

1. acetate kinase (ACKr), EC 2.7.2.1, 2.7.2.15
   acetate + ATP(4-) ⇌ acetyl phosphate(2-) + ADP(3-)  (cytosol)
   Genes: NKLFFJBJ_02685 or NKLFFJBJ_02194 or NKLFFJBJ_03585

2. phosphotransacetylase (PTAr), EC 2.3.1.8
   acetyl-CoA(4-) + phosphate ⇌ acetyl phosphate(2-) + coenzyme A(4-)  (cytosol)
   Genes: NKLFFJBJ_02686 or NKLFFJBJ_02854

3. acetaldehyde dehydrogenase (acetylating) (ACALD), EC 1.2.1.10
   acetaldehyde + coenzyme A(4-) + NAD(1-) ⇌ acetyl-CoA(4-) + hydron + NADH(2-)  (cytosol)
   Genes: NKLFFJBJ_00518 or NKLFFJBJ_01519

4. alcohol dehydrogenase (ethanol) (ALCD2x), EC 1.1.1.1, 1.1.1.71
   ethanol + NAD(1-) ⇌ acetaldehyde + hydron + NADH(2-)  (cytosol)
   Genes: NKLFFJBJ_01519 or NKLFFJBJ_01822

5. oxaloacetate decarboxylase (OAADC), EC 1.1.1.38, 1.1.1.40, 4.1.1.3
   hydron + oxaloacetate(2-) → CO2 + pyruvate  (cytosol)
   Genes: NKLFFJBJ_02195

6. pyruvate formate lyase (PFL), EC 2.3.1.54
   coenzyme A(4-) + pyruvate → acetyl-CoA(4-) + formate  (cytosol)
   Genes: (NKLFFJBJ_01146 and NKLFFJBJ_01147) or (NKLFFJBJ_01146 and NKLFFJBJ_03584) or (NKLFFJBJ_04508 and NKLFFJBJ_04509) or (NKLFFJBJ_01146 and NKLFFJBJ_01147 and NKLFFJBJ_02996)

7. Formate-hydrogen lyase (FHL)
   formate + hydron → CO2 + dihydrogen  (cytosol)
   Genes: (NKLFFJBJ_04660 and NKLFFJBJ_02892 and NKLFFJBJ_02890 and NKLFFJBJ_02887 and NKLFFJBJ_02883 and NKLFFJBJ_02884 and NKLFFJBJ_02888 and NKLFFJBJ_02893 and NKLFFJBJ_02891 and NKLFFJBJ_02886 and NKLFFJBJ_02882) or (NKLFFJBJ_04660 and NKLFFJBJ_03142 and NKLFFJBJ_03144 and NKLFFJBJ_03145 and NKLFFJBJ_03140 and NKLFFJBJ_03141 and NKLFFJBJ_03139) Closed in the default model.

8. D-lactate dehydrogenase (LDH_D), EC 1.1.1.28
   (R)-lactate + NAD(1-) ⇌ hydron + NADH(2-) + pyruvate  (cytosol)
   Genes: NKLFFJBJ_01731

9. acetyl-CoA synthetase (ACS), EC 6.2.1.1
   acetate + ATP(4-) + coenzyme A(4-) → acetyl-CoA(4-) + adenosine 5'-monophosphate(2-) + diphosphate(3-)  (cytosol)
   Genes: NKLFFJBJ_04647